Phenylpropanoid biosynthesis in Campylobacter jejuni subsp jejuni 2008 894
Subsystem of AGORA2 Campylobacter jejuni subsp jejuni 2008 894, a genome-scale metabolic model of Campylobacter jejuni subsp jejuni 2008 894, version 2.01. It holds 4 reactions and 2 genes.

reaction | equation | compartment | EC | gene rule | PMID
CALDHOR: Coniferyl aldehyde:NADP oxidoreductase | Coniferaldehyde + H2O + NADP+ <=> Ferulate + 2 H+ + NADPH | cytosol | - | WP_002877631.1 or CJE146_RS05695 | -
CALDOR: Coniferyl aldehyde:NAD oxidoreductase | Coniferaldehyde + H2O + NAD+ <=> Ferulate + 2 H+ + NADH | cytosol | - | CJE146_RS05695 or WP_002877631.1 | -
SALDOR: sinapoyl aldehyde:NADP oxidoreductase | H2O + NADP+ + Sinapaldehyde <=> 2 H+ + NADPH + Sinapate | cytosol | - | CJE146_RS05695 or WP_002877631.1 | -
SPLALDOR: sinapoyl aldehyde:NAD oxidoreductase | H2O + NAD+ + Sinapaldehyde <=> 2 H+ + NADH + Sinapate | cytosol | - | CJE146_RS05695 or WP_002877631.1 | -